The Consensus Genome-Scale Metabolic Model of Yeast (hongzhonglu/digital_cell_course): genome-scale metabolic model of Saccharomyces cerevisiae S288C
File BY4741_Stressed_1784042160_C50_BY20.xml in the GitHub repository hongzhonglu/digital_cell_course.

The model has 2735 reactions, 2302 metabolites and 732 genes. Metabolites by compartment: cytoplasm 735, extracellular 278, endoplasmic reticulum membrane 229, mitochondrion 226, mitochondrial membrane 145, lipid particle 124, endoplasmic reticulum 90, cell envelope 87, vacuolar membrane 78, peroxisome 77, nucleus 76, Golgi membrane 63, Golgi 55, vacuole 39.

Subsystems (reactions, genes):
- Glycerophospholipid metabolism: 291, 19
- Exchange reaction: 273, 0
- SLIME reaction: 188, 0
- Transport [c, e]: 184, 79
- Glycerolipid metabolism: 155, 25
- Transport [c, m]: 110, 24
- Sphingoglycolipid metabolism: 80, 1
- Transport [erm, lp]: 78, 0
- Transport [c, erm]: 72, 3
- Purine metabolism: 55, 33
- Inositol phosphate metabolism: 55, 12
- Transport [c, n]: 49, 0
- Pyrimidine metabolism: 47, 22
- Transport [ce, erm]: 45, 1
- Transport [er, g]: 40, 0
- Transport [erm, vm]: 40, 0
- Biosynthesis of unsaturated fatty acids: 34, 7
- Transport [c, lp]: 34, 0
- Transport [erm, gm]: 33, 2
- Transport [c, v]: 32, 9
- Glycine, serine and threonine metabolism: 30, 21
- Transport [erm, mm]: 30, 0
- Transport [c, ce]: 29, 2
- Fatty acid ester pathway: 29, 22
- Transport [c, er]: 27, 3
- Fatty acid biosynthesis: 26, 10
- Steroid biosynthesis: 26, 13
- Glycolysis / gluconeogenesis: 26, 42
- Transport [c, p]: 26, 0
- tRNA metabolism: 23, 26
- Valine, leucine and isoleucine metabolism: 20, 11
- Fatty acid degradation: 20, 2
- Arginine and proline metabolism: 20, 10
- Phenylalanine, tyrosine and tryptophan biosynthesis: 19, 14
- Tryptophan metabolism: 17, 13
- Cysteine and methionine metabolism: 16, 17
- Citrate cycle (TCA cycle): 16, 21
- Glutathione metabolism: 16, 24
- Complex alcohol metabolism: 15, 13
- Pyruvate metabolism: 15, 19
- Transport [c, mm]: 15, 1
- Riboflavin metabolism: 14, 10
- Sphingolipid metabolism: 14, 7
- Nicotinate and nicotinamide metabolism: 14, 16
- Porphyrin and chlorophyll metabolism: 14, 23
- Transport [c, vm]: 14, 1
- Pentose phosphate pathway: 13, 19
- Starch and sucrose metabolism: 12, 30
- Histidine metabolism: 12, 9
- Sulfur metabolism: 12, 11
- Transport [c, g]: 12, 1
- Dipeptidases: 12, 3
- Alanine, aspartate and glutamate metabolism: 11, 13
- Tyrosine metabolism: 10, 7
- Oxidative phosphorylation: 10, 53
- Alternate carbon metabolism: 10, 3
- Pantothenate and coa biosynthesis: 9, 10
- Folate biosynthesis: 9, 7
- Terpenoid backbone biosynthesis: 9, 9
- Thiamine metabolism: 9, 6
- Growth: 9, 0
- Fructose and mannose metabolism: 8, 9
- Arginine biosynthesis: 8, 7
- Transport [erm, n]: 8, 0
- Transport [vm, gm]: 8, 0
- Transport [vm, ce]: 8, 0
- Lysine metabolism: 7, 10
- Butanoate metabolism: 6, 5
- Pentose and glucuronate interconversions: 6, 2
- Glyoxylate and dicarboxylate metabolism: 6, 2
- Arachidonic acid metabolism: 6, 1
- Transport [c, gm]: 6, 0
- Transport [m, mm]: 6, 3
- One carbon pool by folate: 5, 7
- Phenylalanine metabolism: 5, 9
- N-glycan biosynthesis: 5, 16
- Amino sugar and nucleotide sugar metabolism: 5, 8
- Vitamin b6 metabolism: 5, 1
- Galactose metabolism: 5, 2
- Transport [p, m]: 5, 0
- Ubiquinone and other terpenoid-quinone biosynthesis: 4, 1
- Beta-alanine metabolism: 4, 3
- Transport [erm, er]: 4, 0
- C5-branched dibasic acid metabolism: 3, 1
- Nitrogen metabolism: 3, 0
- Biotin metabolism: 2, 1
- Carnitine metabolism: 2, 1
- Superoxide metabolism: 2, 2
- Ascorbate and aldarate metabolism: 2, 1
- Taurine and hypotaurine metabolism: 2, 0
- Propanoate metabolism: 1, 0
- Transport [m, v]: 1, 2
- Cellular response to anaerobic conditions: 1, 1
- Insect hormone biosynthesis: 1, 1

Biomass reaction biomass pseudoreaction: 55.3 ATP + 55.3 H2O + lipid + protein + carbohydrate + RNA + DNA + cofactor + ion => 55.3 ADP + biomass + 55.3 H+ + 55.3 phosphate